Metabolic pathways - Streptomyces cavourensis (part 7 of 9)
KEGG pathway scav01100
Organism: Streptomyces cavourensis (Prokaryotes > Bacteria > Actinomycetota > Streptomyces)
The steps and any description are KEGG's general ones. This genome's genes are matched to them by orthology.

Further reactions
D-Glutamate <=> D-Glutamine. D-Glutamine + H2O <=> D-Glutamate + Ammonia (R01579, EC 3.5.1.2). Catalysed by glutaminase: glsA, CVT27_09080; phosphoribosylformylglycinamidine synthase subunit PurQ / glutaminase: CVT27_17520.
(3S)-Citramalyl-CoA <=> (S)-2-Methylmalate. Succinyl-CoA + (S)-2-Methylmalate <=> Succinate + (3S)-Citramalyl-CoA (R03154, EC 2.8.3.22). Catalysed by itaconate CoA-transferase: CVT27_05195.
trans,trans-Farnesyl diphosphate <=> (1E,4S,5E,7R)-Germacra-1(10),5-dien-11-ol. trans,trans-Farnesyl diphosphate + H2O <=> (1E,4S,5E,7R)-Germacra-1(10),5-dien-11-ol + Diphosphate (R07647, EC 4.2.3.22). Catalysed by germacradienol/geosmin synthase: CVT27_00465.
2-Methylpropanoyl-CoA <=> 2-Methylprop-2-enoyl-CoA. 2-Methylpropanoyl-CoA + Acceptor <=> 2-Methylprop-2-enoyl-CoA + Reduced acceptor (R02661, EC 1.3.8.5, 1.3.8.7). Catalysed by acyl-CoA dehydrogenase: CVT27_02485, CVT27_05070, CVT27_27070, CVT27_30300; short-chain 2-methylacyl-CoA dehydrogenase: CVT27_10455.
2-Methylprop-2-enoyl-CoA <=> (S)-3-Hydroxyisobutyryl-CoA. 2-Methylprop-2-enoyl-CoA + H2O <=> (S)-3-Hydroxyisobutyryl-CoA (R04224, EC 4.2.1.17). Catalysed by enoyl-CoA hydratase: CVT27_24365, CVT27_28730; 3-hydroxyacyl-CoA dehydrogenase / enoyl-CoA hydratase / 3-hydroxybutyryl-CoA epimerase: CVT27_29870.
(S)-3-Hydroxyisobutyrate <=> (S)-Methylmalonate semialdehyde. (S)-3-Hydroxyisobutyrate + NAD+ <=> (S)-Methylmalonate semialdehyde + NADH + H+ (R05066, EC 1.1.1.31). Catalysed by 3-hydroxyisobutyrate dehydrogenase: mmsB (CVT27_28735).
(S)-Methylmalonate semialdehyde <=> Propanoyl-CoA. (S)-Methylmalonate semialdehyde + CoA + NAD+ <=> Propanoyl-CoA + CO2 + NADH + H+ (R00935, EC 1.2.1.27). Catalysed by malonate-semialdehyde dehydrogenase (acetylating) / methylmalonate-semialdehyde dehydrogenase: mmsA.
(S)-Methylmalonate semialdehyde <=> Methylmalonate. (S)-Methylmalonate semialdehyde + NAD+ + H2O <=> Methylmalonate + NADH + H+ (R03869, EC 1.2.1.3). Catalysed by aldehyde dehydrogenase (NAD+): CVT27_03880, CVT27_05155, CVT27_08395, CVT27_09785, CVT27_14080, CVT27_21740.
(S)-Methylmalonate semialdehyde <=> L-3-Aminoisobutanoate. L-3-Aminoisobutanoate + 2-Oxoglutarate <=> (S)-Methylmalonate semialdehyde + L-Glutamate (R04188, EC 2.6.1.22). Catalysed by 4-aminobutyrate aminotransferase / (S)-3-amino-2-methylpropionate transaminase / 5-aminovalerate transaminase: gabT.
2-Methylpropanoyl-CoA <=> [Dihydrolipoyllysine-residue (2-methylpropanoyl)transferase] S-(2-methylpropanoyl)dihydrolipoyllysine. 2-Methylpropanoyl-CoA + Enzyme N6-(dihydrolipoyl)lysine <=> CoA + [Dihydrolipoyllysine-residue (2-methylpropanoyl)transferase] S-(2-methylpropanoyl)dihydrolipoyllysine (R02662, EC 2.3.1.168). Catalysed by 2-oxoisovalerate dehydrogenase E2 component (dihydrolipoyl transacylase): CVT27_15970, CVT27_16060.
Phenylpyruvate <=> 2-Hydroxyphenylacetate. Phenylpyruvate + Oxygen <=> 2-Hydroxyphenylacetate + CO2 (R01372, EC 1.13.11.27). Catalysed by 4-hydroxyphenylpyruvate dioxygenase: hppD.
2-Phenylacetamide <=> Phenylacetic acid. 2-Phenylacetamide + H2O <=> Phenylacetic acid + Ammonia (R02540, EC 3.5.1.4). Catalysed by amidase: CVT27_28695.
Maleylpyruvate <=> 3-Fumarylpyruvate (R03868, EC 5.2.1.4). Catalysed by maleylpyruvate isomerase: CVT27_06375.
L-Phenylalanine <=> 2-Phenylacetamide. L-Phenylalanine + Oxygen <=> 2-Phenylacetamide + CO2 (R00698, EC 1.11.1.21). Catalysed by catalase-peroxidase: katG (CVT27_02755).
L-Phenylalanine <=> Phenethylamine. L-Phenylalanine <=> Phenethylamine + CO2 (R00699, EC 4.1.1.28). Catalysed by aromatic-L-amino-acid/L-tryptophan decarboxylase: CVT27_13230.
L-Tyrosine + 3,4-Dihydroxy-L-phenylalanine <=> Dopaquinone. 3,4-Dihydroxy-L-phenylalanine + L-Tyrosine + Oxygen <=> Dopaquinone + 3,4-Dihydroxy-L-phenylalanine + H2O (R02078, EC 1.14.18.1). Catalysed by tyrosinase: CVT27_01085, CVT27_31670.
Mandelonitrile <=> Prunasin. Prunasin + H2O <=> Mandelonitrile + D-Glucose (R02558, EC 3.2.1.21). Catalysed by beta-glucosidase: CVT27_08730, CVT27_19285, CVT27_25020; beta-glucosidase: CVT27_10540, CVT27_18815, CVT27_25015, CVT27_27645, CVT27_30930.
Prunasin <=> Amygdalin. Prunasin + D-Glucose <=> Amygdalin + H2O (R02985, EC 3.2.1.21). Catalysed by beta-glucosidase: CVT27_08730, CVT27_19285, CVT27_25020; beta-glucosidase: CVT27_10540, CVT27_18815, CVT27_25015, CVT27_27645, CVT27_30930.
Quercetin <=> Isoquercitrin. Isoquercitrin + H2O <=> Quercetin + beta-D-Glucose (R13065, EC 3.2.1.21). Catalysed by beta-glucosidase: CVT27_08730, CVT27_19285, CVT27_25020; beta-glucosidase: CVT27_10540, CVT27_18815, CVT27_25015, CVT27_27645, CVT27_30930.
4-Coumaryl alcohol <=> p-Hydroxyphenyl lignin (R04007, EC 1.11.1.21). Catalysed by catalase-peroxidase: katG.
Coniferyl alcohol <=> Guaiacyl lignin (R02596, EC 1.11.1.21). Catalysed by catalase-peroxidase: katG.
Sinapyl alcohol <=> Syringyl lignin (R03919, EC 1.11.1.21). Catalysed by catalase-peroxidase: katG.
Itaconate <=> Itaconyl-CoA. ATP + Itaconate + CoA <=> ADP + Orthophosphate + Itaconyl-CoA (R02404, EC 6.2.1.5). Catalysed by succinyl-CoA synthetase alpha subunit: CVT27_21300; succinyl-CoA synthetase beta subunit: CVT27_21295.
Itaconate <=> Itaconyl-CoA. Succinyl-CoA + Itaconate <=> Succinate + Itaconyl-CoA (R02407, EC 2.8.3.-). Catalysed by itaconate CoA-transferase: CVT27_05195.
2-Deoxy-5-keto-D-gluconic acid 6-phosphate <=> 2-Deoxy-5-keto-D-gluconic acid. 2-Deoxy-5-keto-D-gluconic acid + ATP <=> 2-Deoxy-5-keto-D-gluconic acid 6-phosphate + ADP (R05661, EC 2.7.1.92). Catalysed by 5-dehydro-2-deoxygluconokinase: iolC (CVT27_10060).
D-Fructose 6-phosphate <=> D-Fructose 1,6-bisphosphate. Diphosphate + D-Fructose 6-phosphate <=> Orthophosphate + D-Fructose 1,6-bisphosphate (R00764, EC 2.7.1.90). Catalysed by ATP-dependent phosphofructokinase / diphosphate-dependent phosphofructokinase: CVT27_02940, CVT27_24250.
D-Ribulose 5-phosphate <=> D-Ribitol 5-phosphate. D-Ribitol 5-phosphate + NADP+ <=> D-Ribulose 5-phosphate + NADPH + H+ (R01525, EC 1.1.1.405). Catalysed by ribitol-5-phosphate 2-dehydrogenase (NADP+) / D-ribitol-5-phosphate cytidylyltransferase: CVT27_09510.
GTP <=> Guanosine 3'-diphosphate 5'-triphosphate. ATP + GTP <=> AMP + Guanosine 3'-diphosphate 5'-triphosphate (R00429, EC 2.7.6.5). Catalysed by GTP diphosphokinase / guanosine-3',5'-bis(diphosphate) 3'-diphosphatase: CVT27_04115, CVT27_26220.
Guanosine 3'-diphosphate 5'-triphosphate <=> Guanosine 3',5'-bis(diphosphate). Guanosine 3'-diphosphate 5'-triphosphate + H2O <=> Guanosine 3',5'-bis(diphosphate) + Orthophosphate (R03409, EC 3.6.1.11, 3.6.1.40). Catalysed by exopolyphosphatase / guanosine-5'-triphosphate,3'-diphosphate pyrophosphatase: CVT27_12010, CVT27_13755.
Guanosine 3',5'-bis(diphosphate) <=> GDP. Guanosine 3',5'-bis(diphosphate) + H2O <=> GDP + Diphosphate (R00336, EC 3.1.7.2). Catalysed by GTP diphosphokinase / guanosine-3',5'-bis(diphosphate) 3'-diphosphatase: CVT27_04115, CVT27_26220.
GDP <=> GTP. GTP + Pyruvate <=> GDP + Phosphoenolpyruvate (R00430, EC 2.7.1.40). Catalysed by pyruvate kinase: pyk.
GTP <=> 3',5'-Cyclic GMP. GTP <=> 3',5'-Cyclic GMP + Diphosphate (R00434, EC 4.6.1.1). Catalysed by adenylate cyclase: CVT27_21820.
Guanine <=> GMP. GMP + Diphosphate <=> Guanine + 5-Phospho-alpha-D-ribose 1-diphosphate (R01229, EC 2.4.2.8). Catalysed by hypoxanthine phosphoribosyltransferase: hpt (CVT27_14010).
Xanthine <=> Xanthosine 5'-phosphate. Xanthosine 5'-phosphate + Diphosphate <=> Xanthine + 5-Phospho-alpha-D-ribose 1-diphosphate (R02142, EC 2.4.2.8). Catalysed by hypoxanthine phosphoribosyltransferase: hpt.
Xanthosine 5'-phosphate <=> Xanthosine. Xanthosine 5'-phosphate + H2O <=> Xanthosine + Orthophosphate (R02719, EC 3.1.3.5). Catalysed by 5'-nucleotidase: CVT27_17930; 5'-nucleotidase: CVT27_10735.
Xanthosine <=> Xanthine. Xanthosine + Orthophosphate <=> Xanthine + alpha-D-Ribose 1-phosphate (R02297, EC 2.4.2.1). Catalysed by purine-nucleoside phosphorylase: CVT27_21760.
dGTP <=> dGMP. dGTP + H2O <=> dGMP + Diphosphate (R01855, EC 3.6.1.-). Catalysed by XTP/dITP diphosphohydrolase: rdgB (CVT27_11045).
dGTP <=> Deoxyguanosine. dGTP + H2O <=> Deoxyguanosine + Triphosphate (R01856, EC 3.1.5.1). Catalysed by dGTPase: CVT27_08885.
Deoxyguanosine <=> dGMP. dGMP + H2O <=> Deoxyguanosine + Orthophosphate (R01968, EC 3.1.3.5). Catalysed by 5'-nucleotidase: CVT27_17930; 5'-nucleotidase: CVT27_10735.
Deoxyguanosine <=> Guanine. Deoxyguanosine + Orthophosphate <=> Guanine + 2-Deoxy-D-ribose 1-phosphate (R01969, EC 2.4.2.1). Catalysed by purine-nucleoside phosphorylase: CVT27_21760.
Tetrahydrofolate <=> 10-Formyltetrahydrofolate. 10-Formyltetrahydrofolate + H2O <=> Formate + Tetrahydrofolate (R00944, EC 3.5.1.10). Catalysed by formyltetrahydrofolate deformylase: purU (CVT27_19725).
Folinic acid <=> 5,10-Methenyltetrahydrofolate. ATP + Folinic acid + H+ <=> ADP + Orthophosphate + 5,10-Methenyltetrahydrofolate (R02301, EC 6.3.3.2). Catalysed by 5-formyltetrahydrofolate cyclo-ligase: CVT27_12755.
Tetrahydrofolate <=> 10-Formyltetrahydrofolate. L-Methionyl-tRNA + 10-Formyltetrahydrofolate <=> Tetrahydrofolate + N-Formylmethionyl-tRNA (R03940, EC 2.1.2.9). Catalysed by methionyl-tRNA formyltransferase: CVT27_03910, CVT27_31345.
Tetrahydrofolate <=> 5,10-Methenyltetrahydrofolate. 5'-Phosphoribosylglycinamide + 5,10-Methenyltetrahydrofolate + H2O <=> 5'-Phosphoribosyl-N-formylglycinamide + Tetrahydrofolate (R04326, EC 2.1.2.2). Catalysed by phosphoribosylglycinamide formyltransferase 1: CVT27_21320.
L-Methionine <=> Methanethiol. O-Acetyl-L-homoserine + Methanethiol <=> L-Methionine + Acetate (R00651, EC 2.5.1.49). Catalysed by O-acetylhomoserine (thiol)-lyase: CVT27_01555.
Thiosulfate <=> Sulfite. Thiosulfate + Cyanide ion <=> Sulfite + Thiocyanate (R01931, EC 2.8.1.1). Catalysed by thiosulfate/3-mercaptopyruvate sulfurtransferase: CVT27_18030, CVT27_26515.
Adenylyl sulfate <=> P1,P4-Bis(5'-adenosyl)tetraphosphate. Adenylyl sulfate + ATP <=> Sulfate + P1,P4-Bis(5'-adenosyl)tetraphosphate (R01618, EC 2.7.7.53). Catalysed by ATP adenylyltransferase: CVT27_04200.
AMP <=> Adenosine. ATP + Adenosine <=> ADP + AMP (R00185, EC 2.7.1.20). Catalysed by adenosine kinase: CVT27_07460.
Adenosine <=> Adenine. Adenosine + Orthophosphate <=> Adenine + alpha-D-Ribose 1-phosphate (R01561, EC 2.4.2.1). Catalysed by purine-nucleoside phosphorylase: CVT27_21760; purine-nucleoside/S-methyl-5'-thioadenosine phosphorylase / adenosine deaminase: CVT27_07080.
AMP <=> Adenine. AMP + Diphosphate <=> Adenine + 5-Phospho-alpha-D-ribose 1-diphosphate (R00190, EC 2.4.2.7). Catalysed by adenine phosphoribosyltransferase: CVT27_04120.
P1,P4-Bis(5'-adenosyl)tetraphosphate <=> ADP. ADP + ATP <=> Orthophosphate + P1,P4-Bis(5'-adenosyl)tetraphosphate (R00126, EC 2.7.7.53). Catalysed by ATP adenylyltransferase: CVT27_04200.
ATP <=> 3',5'-Cyclic AMP. ATP <=> 3',5'-Cyclic AMP + Diphosphate (R00089, EC 4.6.1.1). Catalysed by adenylate cyclase: CVT27_21820.
3',5'-Cyclic AMP <=> AMP. 3',5'-Cyclic AMP + H2O <=> AMP (R00191, EC 3.1.4.53). Catalysed by 3',5'-cyclic-AMP phosphodiesterase: CVT27_20140.
dATP <=> dADP. dATP + Pyruvate <=> dADP + Phosphoenolpyruvate (R01138, EC 2.7.1.40). Catalysed by pyruvate kinase: pyk.
dADP <=> dAMP. ATP + dAMP <=> ADP + dADP (R01547, EC 2.7.4.3). Catalysed by adenylate kinase: CVT27_20845.
dAMP <=> Deoxyadenosine. dAMP + H2O <=> Deoxyadenosine + Orthophosphate (R02088, EC 3.1.3.5). Catalysed by 5'-nucleotidase: CVT27_17930; 5'-nucleotidase: CVT27_10735.
Deoxyadenosine <=> Deoxyinosine. Deoxyadenosine + H2O <=> Deoxyinosine + Ammonia (R02556, EC 3.5.4.4). Catalysed by adenosine deaminase: CVT27_20530, CVT27_21670, CVT27_31500.
Deoxyadenosine <=> Adenine. Deoxyadenosine + Orthophosphate <=> Adenine + 2-Deoxy-D-ribose 1-phosphate (R02557, EC 2.4.2.1). Catalysed by purine-nucleoside phosphorylase: CVT27_21760.
Dimethyl sulfone <=> Methanesulfonic acid. Dimethyl sulfone + 2 Reduced FMN + 2 Oxygen <=> Methanesulfonic acid + Formaldehyde + 2 FMN + 2 H2O (R10203, EC 1.14.14.35). Catalysed by dimethylsulfone monooxygenase: sfnG (CVT27_06105).
Methanesulfonic acid <=> Sulfite. Methanesulfonic acid + Reduced FMN + Oxygen <=> FMN + Sulfite + H2O + Formaldehyde (R10206, EC 1.14.14.34, 1.14.14.5). Catalysed by FMN reductase: ssuE (CVT27_06095), CVT27_15780, ssuE (CVT27_31495); alkanesulfonate monooxygenase: CVT27_02790, CVT27_06085.
L-Methionine <=> Methanethiol. L-Methionine + H2O <=> Methanethiol + Ammonia + 2-Oxobutanoate (R00654, EC 4.4.1.11). Catalysed by methionine-gamma-lyase: CVT27_03140.
Cob(I)yrinate a,c diamide <=> Adenosyl cobyrinate a,c diamide. Cob(I)yrinate a,c diamide + ATP <=> Adenosyl cobyrinate a,c diamide + Triphosphate (R05220, EC 2.5.1.17). Catalysed by cob(I)alamin adenosyltransferase: CVT27_24010; cob(I)alamin adenosyltransferase: cobO.
1-(5'-Phosphoribosyl)-5-amino-4-imidazolecarboxamide <=> 5-Amino-4-imidazolecarboxyamide. 1-(5'-Phosphoribosyl)-5-amino-4-imidazolecarboxamide + Diphosphate <=> 5-Amino-4-imidazolecarboxyamide + 5-Phospho-alpha-D-ribose 1-diphosphate (R04378, EC 2.4.2.7). Catalysed by adenine phosphoribosyltransferase: CVT27_04120.
Hypoxanthine <=> Adenine. Adenine + H2O <=> Hypoxanthine + Ammonia (R01244, EC 3.5.4.2). Catalysed by adenine deaminase: CVT27_09305.
Hypoxanthine <=> Deoxyinosine. Deoxyinosine + Orthophosphate <=> Hypoxanthine + 2-Deoxy-D-ribose 1-phosphate (R02748, EC 2.4.2.1). Catalysed by purine-nucleoside phosphorylase: CVT27_21760.
IMP <=> Hypoxanthine. IMP + Diphosphate <=> Hypoxanthine + 5-Phospho-alpha-D-ribose 1-diphosphate (R01132, EC 2.4.2.8). Catalysed by hypoxanthine phosphoribosyltransferase: hpt.
IMP <=> GMP. IMP + Ammonia + NADP+ <=> GMP + NADPH + H+ (R01134, EC 1.7.1.7). Catalysed by GMP reductase: CVT27_03885.
Dimethylallyl diphosphate <=> tRNA containing 6-isopentenyladenosine. Dimethylallyl diphosphate + tRNA adenine <=> Diphosphate + tRNA containing 6-isopentenyladenosine (R01122, EC 2.5.1.75). Catalysed by tRNA dimethylallyltransferase: CVT27_26205.
3-Methyl-2-oxobutanoic acid <=> L-Valine. L-Valine + Pyruvate <=> 3-Methyl-2-oxobutanoic acid + L-Alanine (R01215, EC 2.6.1.66). Catalysed by alanine-synthesizing transaminase: CVT27_06460, CVT27_22045.
3-Methyl-2-oxobutanoic acid <=> L-Valine. L-Valine + H2O + NAD+ <=> 3-Methyl-2-oxobutanoic acid + Ammonia + NADH + H+ (R01434, EC 1.4.1.23). Catalysed by valine dehydrogenase (NAD+): CVT27_17565.
3-Methyl-2-oxobutanoic acid <=> [Dihydrolipoyllysine-residue (2-methylpropanoyl)transferase] S-(2-methylpropanoyl)dihydrolipoyllysine. 3-Methyl-2-oxobutanoic acid + Enzyme N6-(lipoyl)lysine <=> [Dihydrolipoyllysine-residue (2-methylpropanoyl)transferase] S-(2-methylpropanoyl)dihydrolipoyllysine + CO2 (R01701, EC 1.2.4.4). Catalysed by 2-oxoisovalerate dehydrogenase E1 component subunit alpha: pdhA; 2-oxoisovalerate dehydrogenase E1 component subunit beta: CVT27_15975, CVT27_16065.
2-Oxobutanoate <=> 2-(alpha-Hydroxypropyl)thiamine diphosphate. 2-Oxobutanoate + Thiamin diphosphate <=> 2-(alpha-Hydroxypropyl)thiamine diphosphate + CO2 (R10996, EC 1.2.4.4). Catalysed by 2-oxoisovalerate dehydrogenase E1 component subunit alpha: pdhA; 2-oxoisovalerate dehydrogenase E1 component subunit beta: CVT27_15975, CVT27_16065.
2-(alpha-Hydroxypropyl)thiamine diphosphate <=> Enzyme N6-(S-propyldihydrolipoyl)lysine. 2-(alpha-Hydroxypropyl)thiamine diphosphate + Enzyme N6-(lipoyl)lysine <=> Enzyme N6-(S-propyldihydrolipoyl)lysine + Thiamin diphosphate (R10997, EC 1.2.4.4). Catalysed by 2-oxoisovalerate dehydrogenase E1 component subunit alpha: pdhA; 2-oxoisovalerate dehydrogenase E1 component subunit beta: CVT27_15975, CVT27_16065.
(S)-3-Methyl-2-oxopentanoic acid <=> [Dihydrolipoyllysine-residue (2-methylpropanoyl)transferase] S-(2-methylbutanoyl)dihydrolipoyllysine. (S)-3-Methyl-2-oxopentanoic acid + Enzyme N6-(lipoyl)lysine <=> [Dihydrolipoyllysine-residue (2-methylpropanoyl)transferase] S-(2-methylbutanoyl)dihydrolipoyllysine + CO2 (R04225, EC 1.2.4.4). Catalysed by 2-oxoisovalerate dehydrogenase E1 component subunit alpha: pdhA; 2-oxoisovalerate dehydrogenase E1 component subunit beta: CVT27_15975, CVT27_16065.
(S)-2-Methylbutanoyl-CoA <=> [Dihydrolipoyllysine-residue (2-methylpropanoyl)transferase] S-(2-methylbutanoyl)dihydrolipoyllysine. (S)-2-Methylbutanoyl-CoA + Enzyme N6-(dihydrolipoyl)lysine <=> CoA + [Dihydrolipoyllysine-residue (2-methylpropanoyl)transferase] S-(2-methylbutanoyl)dihydrolipoyllysine (R03174, EC 2.3.1.168). Catalysed by 2-oxoisovalerate dehydrogenase E2 component (dihydrolipoyl transacylase): CVT27_15970, CVT27_16060.
alpha-D-Glucose <=> D-Fructose (R00878, EC 5.3.1.5). Catalysed by xylose isomerase: xylA (CVT27_29515).
D-Fructose <=> D-Fructose 6-phosphate. ATP + D-Fructose <=> ADP + D-Fructose 6-phosphate (R00760, EC 2.7.1.4). Catalysed by fructokinase: CVT27_01620.
D-Fructose 1-phosphate <=> Glycerone phosphate. D-Fructose 1-phosphate <=> Glycerone phosphate + D-Glyceraldehyde (R02568, EC 4.1.2.13). Catalysed by fructose-bisphosphate aldolase, class II: CVT27_14955, CVT27_32660.
D-Fructose 1-phosphate <=> D-Fructose 1,6-bisphosphate. ATP + D-Fructose 1-phosphate <=> ADP + D-Fructose 1,6-bisphosphate (R13203, EC 2.7.1.56). Catalysed by 1-phosphofructokinase: pfkB (CVT27_00365).
D-Fructose <=> D-Fructose 1-phosphate. Protein N(pi)-phospho-L-histidine + D-Fructose <=> Protein histidine + D-Fructose 1-phosphate (R03232, EC 2.7.1.202). Catalysed by fructose PTS system EIIBC or EIIC component: CVT27_00370.
alpha-D-Glucose <=> beta-D-Glucose (R01602, EC 5.1.3.3). Catalysed by aldose 1-epimerase: CVT27_01755, CVT27_14965.
beta-D-Glucose <=> beta-D-Glucose 6-phosphate. ATP + beta-D-Glucose <=> ADP + beta-D-Glucose 6-phosphate (R01600, EC 2.7.1.2). Catalysed by glucokinase: CVT27_02100, CVT27_07325, CVT27_18705, CVT27_28525.
beta-D-Glucose <=> beta-D-Glucose 6-phosphate. Polyphosphate + beta-D-Glucose <=> Polyphosphate + beta-D-Glucose 6-phosphate (R02187, EC 2.7.1.63). Catalysed by polyphosphate glucokinase: CVT27_22410.
alpha-D-Glucose 6-phosphate <=> alpha-D-Glucose. Protein N(pi)-phospho-L-histidine + D-Glucose <=> Protein histidine + alpha-D-Glucose 6-phosphate (R02738, EC 2.7.1.199). Catalysed by sugar PTS system EIIA component: CVT27_03575.
CTP <=> CMP. CTP + H2O <=> CMP + Diphosphate (R00515, EC 3.6.1.-). Catalysed by nucleoside triphosphate pyrophosphatase: CVT27_21795.
CMP <=> Cytidine. CMP + H2O <=> Cytidine + Orthophosphate (R00511, EC 3.1.3.5). Catalysed by 5'-nucleotidase: CVT27_17930; 5'-nucleotidase: CVT27_10735.
Cytidine <=> Uridine. Cytidine + H2O <=> Uridine + Ammonia (R01878, EC 3.5.4.5). Catalysed by cytidine deaminase: CVT27_21615.
Uracil <=> Cytosine. Cytosine + H2O <=> Uracil + Ammonia (R00974, EC 3.5.4.1). Catalysed by cytosine/creatinine deaminase: CVT27_20485.
Uracil <=> Pseudouridine 5'-phosphate. Uracil + D-Ribose 5-phosphate <=> Pseudouridine 5'-phosphate + H2O (R01055, EC 4.2.1.70). Catalysed by pseudouridylate synthase: CVT27_06430, CVT27_10970.
CMP <=> Cytidine. ATP + Cytidine <=> ADP + CMP (R00513, EC 2.7.1.48). Catalysed by uridine kinase: CVT27_21725.
CMP <=> Cytidine. UTP + Cytidine <=> UDP + CMP (R00516). Catalysed by uridine kinase: CVT27_21725.
CMP <=> Cytidine. GTP + Cytidine <=> GDP + CMP (R00517, EC 2.7.1.48). Catalysed by uridine kinase: CVT27_21725.
CMP <=> Cytidine. dATP + Cytidine <=> dADP + CMP (R01548). Catalysed by uridine kinase: CVT27_21725.
CMP <=> Cytidine. dGTP + Cytidine <=> dGDP + CMP (R02091). Catalysed by uridine kinase: CVT27_21725.
CMP <=> Cytidine. dCTP + Cytidine <=> dCDP + CMP (R02371). Catalysed by uridine kinase: CVT27_21725.
CMP <=> Cytidine. dUTP + Cytidine <=> dUDP + CMP (R02372). Catalysed by uridine kinase: CVT27_21725.
CDP <=> CMP. ATP + CMP <=> ADP + CDP (R00512, EC 2.7.4.25). Catalysed by CMP/dCMP kinase: CVT27_05440.
dCTP <=> dUTP. dCTP + H2O <=> dUTP + Ammonia (R02325, EC 3.5.4.13). Catalysed by dCTP deaminase: CVT27_15075.
dUDP <=> dUMP. ATP + dUMP <=> ADP + dUDP (R02098, EC 2.7.4.9). Catalysed by dTMP kinase: CVT27_14260.
D-Proline <=> 1-Pyrroline-2-carboxylate. D-Proline + Oxygen <=> 1-Pyrroline-2-carboxylate + Hydrogen peroxide (R02894, EC 1.4.3.3). Catalysed by D-amino-acid oxidase: CVT27_29905.
L-Serine <=> Dehydroalanine. L-Serine <=> Dehydroalanine + H2O (R00590, EC 4.3.1.17). Catalysed by L-serine dehydratase: CVT27_24670.
L-Serine <=> L-Cysteine. L-Serine + Hydrogen sulfide <=> L-Cysteine + H2O (R00891, EC 4.2.1.22). Catalysed by cystathionine beta-synthase: CVT27_11950.
L-Serine <=> 5,10-Methylenetetrahydromethanopterin. L-Serine + 5,6,7,8-Tetrahydromethanopterin <=> 5,10-Methylenetetrahydromethanopterin + Glycine + H2O (R09099, EC 2.1.2.1). Catalysed by glycine hydroxymethyltransferase: CVT27_23925, CVT27_24675, glyA.
D-Glycerate <=> 2-Hydroxy-3-oxopropanoate. D-Glycerate + NAD+ <=> 2-Hydroxy-3-oxopropanoate + NADH + H+ (R01745, EC 1.1.1.60). Catalysed by 2-hydroxy-3-oxopropionate reductase: CVT27_28160.
D-Glycerate <=> 2-Hydroxy-3-oxopropanoate. D-Glycerate + NADP+ <=> 2-Hydroxy-3-oxopropanoate + NADPH + H+ (R01747, EC 1.1.1.60). Catalysed by 2-hydroxy-3-oxopropionate reductase: CVT27_28160.
Chitin <=> N-Acetyl-D-glucosamine. Chitin + H2O <=> N-Acetyl-D-glucosamine + Chitin (R01206, EC 3.2.1.14). Catalysed by chitinase: CVT27_03765, CVT27_03840, CVT27_20320, CVT27_22460, CVT27_23985, CVT27_32230.
Chitin <=> Chitobiose. Chitin + H2O <=> Chitobiose + Chitin (R02334, EC 3.2.1.14). Catalysed by chitinase: CVT27_03765, CVT27_03840, CVT27_20320, CVT27_22460, CVT27_23985, CVT27_32230.
Chitobiose <=> N-Acetyl-D-glucosamine. Chitobiose + H2O <=> 2 N-Acetyl-D-glucosamine (R00022, EC 3.2.1.52). Catalysed by beta-N-acetylhexosaminidase: CVT27_10320, CVT27_23370; hexosaminidase: CVT27_11275, CVT27_21475, CVT27_28175.
Uroporphyrinogen I <=> Coproporphyrinogen I. Uroporphyrinogen I <=> Coproporphyrinogen I + 4 CO2 (R04972, EC 4.1.1.37). Catalysed by uroporphyrinogen decarboxylase: CVT27_27365.
Protoporphyrin <=> Magnesium protoporphyrin. ATP + Protoporphyrin + Magnesium cation + H2O <=> ADP + Orthophosphate + Magnesium protoporphyrin + 2 H+ (R03877, EC 6.6.1.1). Catalysed by magnesium chelatase subunit D: CVT27_05980.
Heme <=> Heme O. Heme + H2O + trans,trans-Farnesyl diphosphate <=> Heme O + Diphosphate (R07411, EC 2.5.1.141). Catalysed by heme o synthase: CVT27_06250.
Heme O <=> Heme A. Heme O + H2O + 2 Acceptor <=> Heme A + 2 Reduced acceptor (R07412, EC 1.17.99.9). Catalysed by heme a synthase: CVT27_06240.
Heme <=> Biliverdin. Heme + 6 Reduced ferredoxin + 3 Oxygen + 6 H+ <=> Biliverdin + Fe2+ + CO + 6 Oxidized ferredoxin + 3 H2O (R11579, EC 1.14.15.20). Catalysed by heme oxygenase (biliverdin-producing, ferredoxin): CVT27_08025.
Hydroxyproline <=> L-1-Pyrroline-3-hydroxy-5-carboxylate. Hydroxyproline + NAD+ <=> L-1-Pyrroline-3-hydroxy-5-carboxylate + NADH + H+ (R03291, EC 1.5.1.2). Catalysed by pyrroline-5-carboxylate reductase: proC.
Hydroxyproline <=> L-1-Pyrroline-3-hydroxy-5-carboxylate. Hydroxyproline + NADP+ <=> L-1-Pyrroline-3-hydroxy-5-carboxylate + NADPH + H+ (R03293, EC 1.5.1.2). Catalysed by pyrroline-5-carboxylate reductase: proC.
L-Proline <=> D-Proline (R01255, EC 5.1.1.4). Catalysed by proline racemase: CVT27_26925.
alpha-D-Ribose 1-phosphate <=> D-Ribose 5-phosphate (R01057, EC 5.4.2.2). Catalysed by phosphoglucomutase: CVT27_00835.
UMP <=> UTP. UTP + H2O <=> UMP + Diphosphate (R00662, EC 3.6.1.-). Catalysed by nucleoside triphosphate pyrophosphatase: CVT27_21795.
UMP <=> Uridine. UMP + H2O <=> Uridine + Orthophosphate (R00963, EC 3.1.3.5). Catalysed by 5'-nucleotidase: CVT27_17930; 5'-nucleotidase: CVT27_10735.
UMP <=> Uracil. UMP + Diphosphate <=> Uracil + 5-Phospho-alpha-D-ribose 1-diphosphate (R00966, EC 2.4.2.9). Catalysed by uracil phosphoribosyltransferase: CVT27_10950, CVT27_17180; pyrimidine operon attenuation protein / uracil phosphoribosyltransferase: CVT27_03985.
UMP <=> Uridine. UTP + Uridine <=> UDP + UMP (R00967). Catalysed by uridine kinase: CVT27_21725.
UMP <=> Uridine. GTP + Uridine <=> GDP + UMP (R00968, EC 2.7.1.48). Catalysed by uridine kinase: CVT27_21725.
UMP <=> Uridine. ITP + Uridine <=> IDP + UMP (R00970). Catalysed by uridine kinase: CVT27_21725.
UMP <=> Uridine. dGTP + Uridine <=> dGDP + UMP (R01880). Catalysed by uridine kinase: CVT27_21725.
UMP <=> Uridine. dTTP + Uridine <=> dTDP + UMP (R02097). Catalysed by uridine kinase: CVT27_21725.
UMP <=> Uridine. dCTP + Uridine <=> dCDP + UMP (R02327). Catalysed by uridine kinase: CVT27_21725.
UMP <=> Uridine. dUTP + Uridine <=> dUDP + UMP (R02332). Catalysed by uridine kinase: CVT27_21725.
Riboflavin <=> FMN. FMN + H2O <=> Riboflavin + Orthophosphate (R00548, EC 3.1.3.102). Catalysed by FMN hydrolase / 5-amino-6-(5-phospho-D-ribitylamino)uracil phosphatase: CVT27_19550.
Thiamin diphosphate <=> Thiamin monophosphate. Thiamin diphosphate + H2O <=> Thiamin monophosphate + Orthophosphate (R00615, EC 3.6.1.-). Catalysed by ribosome biogenesis GTPase / thiamine phosphate phosphatase: rsgA.
Thiamin diphosphate <=> Thiamin triphosphate. Thiamin diphosphate + ADP <=> Thiamin triphosphate + AMP (R11319, EC 2.7.4.3). Catalysed by adenylate kinase: CVT27_20845.
1-Phosphatidyl-D-myo-inositol <=> Inositol 1-phosphate. 1-Phosphatidyl-D-myo-inositol + H2O <=> Inositol 1-phosphate + 1,2-Diacyl-sn-glycerol (R03332, EC 3.1.4.3, 4.6.1.13). Catalysed by phospholipase C: CVT27_24830, CVT27_30370; 1-phosphatidylinositol phosphodiesterase: CVT27_17975.
Inositol 1-phosphate <=> myo-Inositol. Inositol 1-phosphate + H2O <=> myo-Inositol + Orthophosphate (R01185, EC 3.1.3.25). Catalysed by myo-inositol-1(or 4)-monophosphatase: CVT27_26545, CVT27_27545.
myo-Inositol <=> 2,4,6/3,5-Pentahydroxycyclohexanone. myo-Inositol + NAD+ <=> 2,4,6/3,5-Pentahydroxycyclohexanone + NADH + H+ (R01183, EC 1.1.1.18). Catalysed by myo-inositol 2-dehydrogenase / D-chiro-inositol 1-dehydrogenase: CVT27_28500.
2,4,6/3,5-Pentahydroxycyclohexanone <=> 3D-3,5/4-Trihydroxycyclohexane-1,2-dione. 2,4,6/3,5-Pentahydroxycyclohexanone <=> 3D-3,5/4-Trihydroxycyclohexane-1,2-dione + H2O (R02782, EC 4.2.1.44). Catalysed by inosose dehydratase: CVT27_10065.
3D-3,5/4-Trihydroxycyclohexane-1,2-dione <=> 5-Deoxy-D-glucuronate. 3D-3,5/4-Trihydroxycyclohexane-1,2-dione + H2O <=> 5-Deoxy-D-glucuronate (R08603, EC 3.7.1.22). Catalysed by 3D-(3,5/4)-trihydroxycyclohexane-1,2-dione acylhydrolase (decyclizing): iolD (CVT27_10045).
5-Deoxy-D-glucuronate <=> 2-Deoxy-5-keto-D-gluconic acid (R08503, EC 5.3.1.30). Catalysed by 5-deoxy-glucuronate isomerase: iolB (CVT27_10050).
1-Phosphatidyl-D-myo-inositol <=> Phosphatidyl-myo-inositol monomannoside. GDP-D-mannose + 1-Phosphatidyl-D-myo-inositol <=> GDP + Phosphatidyl-myo-inositol monomannoside (R12038, EC 2.4.1.345). Catalysed by phosphatidyl-myo-inositol alpha-mannosyltransferase: CVT27_04175.
Triacylated phosphatidyl-myo-inositol monomannoside <=> Triacylated phosphatidyl-myo-inositol dimannoside. GDP-D-mannose + Triacylated phosphatidyl-myo-inositol monomannoside <=> GDP + Triacylated phosphatidyl-myo-inositol dimannoside (R12041, EC 2.4.1.346). Catalysed by phosphatidyl-myo-inositol dimannoside synthase: CVT27_07355.
Phosphatidyl-myo-inositol monomannoside <=> Phosphatidyl-myo-inositol dimannoside. GDP-D-mannose + Phosphatidyl-myo-inositol monomannoside <=> GDP + Phosphatidyl-myo-inositol dimannoside (R12040, EC 2.4.1.346). Catalysed by phosphatidyl-myo-inositol dimannoside synthase: CVT27_07355.
Menaquinone <=> Menaquinol. Menaquinone + H+ + NADH <=> Menaquinol + NAD+ (R02964, EC 1.6.5.2). Catalysed by NAD(P)H dehydrogenase (quinone): CVT27_08280, CVT27_13190, CVT27_14055, CVT27_19510; NAD(P)H dehydrogenase (quinone): CVT27_20355, CVT27_23520.
2-Polyprenyl-6-methoxy-1,4-benzoquinone <=> 2-Polyprenyl-3-methyl-6-methoxy-1,4-benzoquinone. 2-Polyprenyl-6-methoxy-1,4-benzoquinone + S-Adenosyl-L-methionine <=> 2-Polyprenyl-3-methyl-6-methoxy-1,4-benzoquinone + S-Adenosyl-L-homocysteine (R08774). Catalysed by demethylmenaquinone methyltransferase / 2-methoxy-6-polyprenyl-1,4-benzoquinol methylase: CVT27_20120.
Links Ubiquinol and Ubiquinone. 2 Ubiquinol + Oxygen + 4 H+ <=> 2 Ubiquinone + 2 H2O + 4 H+ (R11325, EC 7.1.1.7). Catalysed by cytochrome bd ubiquinol oxidase subunit I: CVT27_16595, CVT27_26095; cytochrome bd ubiquinol oxidase subunit II: cydB (CVT27_16600), CVT27_26090.
L-Homocysteine <=> L-Methionine. S-Methyl-L-methionine + L-Homocysteine <=> 2 L-Methionine (R11063, EC 2.1.1.10). Catalysed by homocysteine S-methyltransferase: CVT27_27015.
meso-2,6-Diaminoheptanedioate <=> UDP-N-acetylmuramoyl-L-alanyl-gamma-D-glutamyl-meso-2,6-diaminopimelate. ATP + UDP-N-acetylmuramoyl-L-alanyl-D-glutamate + meso-2,6-Diaminoheptanedioate <=> ADP + Orthophosphate + UDP-N-acetylmuramoyl-L-alanyl-gamma-D-glutamyl-meso-2,6-diaminopimelate (R02788, EC 6.3.2.13). Catalysed by UDP-N-acetylmuramoyl-L-alanyl-D-glutamate--2,6-diaminopimelate ligase: CVT27_07125.
UDP-N-acetylmuramoyl-L-alanyl-gamma-D-glutamyl-meso-2,6-diaminopimelate <=> UDP-N-acetylmuramoyl-L-alanyl-D-glutamyl-6-carboxy-L-lysyl-D-alanyl-D-alanine. ATP + UDP-N-acetylmuramoyl-L-alanyl-gamma-D-glutamyl-meso-2,6-diaminopimelate + D-Alanyl-D-alanine <=> ADP + Orthophosphate + UDP-N-acetylmuramoyl-L-alanyl-D-glutamyl-6-carboxy-L-lysyl-D-alanyl-D-alanine (R04617, EC 6.3.2.10). Catalysed by UDP-N-acetylmuramoyl-tripeptide--D-alanyl-D-alanine ligase: CVT27_07120.
